Path2Models BMID000000142496: Pentose phosphate pathway
Organism: Tistrella mobilis (strain KA081020-065)
20 reactions and 15 genes.
The model assigns no subsystems; reactions are grouped by the KEGG pathway of their KEGG reaction, so a group may be only a fragment of its pathway. Arrows are two-way because the pipeline did not curate directions.

1. D-fructose-1,6-bisphosphate D-glyceraldehyde-3-phosphate-lyase (glycerone-phosphate-forming) (MNXR2184_i), EC 4.1.2.13
   D-fructofuranose 1,6-bisphosphate(4-) ⇌ D-glyceraldehyde 3-phosphate + glycerone phosphate  (intracellular)
   Genes: TMO_0881
   KEGG R01068, R01070

2. Sedoheptulose-7-phosphate:D-glyceraldehyde-3-phosphate glycolaldehyde transferase (MNXR56324_i), EC 2.2.1.1
   sedoheptulose 7-phosphate(2-) + D-glyceraldehyde 3-phosphate ⇌ D-xylulose 5-phosphate(2-) + D-ribose 5-phosphate  (intracellular)
   Genes: TMO_0886
   KEGG R01641

3. ATP:D-ribose-5-phosphate diphosphotransferase (MNXR55861_i), EC 2.7.6.1
   H(+) + AMP + 5-phosphoribosyl diphosphate ⇌ ATP + D-ribose 5-phosphate  (intracellular)
   Genes: TMO_0309
   KEGG R01049

4. ATP:D-ribose 5-phosphotransferase (MNXR57089_i), EC 2.7.1.15
   H(+) + ADP + D-ribose 5-phosphate ⇌ ATP + beta-D-ribose  (intracellular)
   Genes: TMO_0582
   KEGG R01051

5. D-ribose-5-phosphate aldose-ketose-isomerase (MNXR55894_i), EC 5.3.1.20, 5.3.1.6
   D-ribulose 5-phosphate(2-) ⇌ D-ribose 5-phosphate  (intracellular)
   Genes: TMO_1826
   KEGG R01056

6. D-Ribulose-5-phosphate 3-epimerase (MNXR4653_i), EC 5.1.3.1
   D-xylulose 5-phosphate(2-) ⇌ D-ribulose 5-phosphate(2-)  (intracellular)
   Genes: TMO_0102
   KEGG R01529

7. D-Fructose 6-phosphate:D-glyceraldehyde-3-phosphate glycolaldehyde transferase (MNXR35646_i), EC 2.2.1.1
   D-xylulose 5-phosphate(2-) + D-erythrose 4-phosphate(2-) ⇌ D-glyceraldehyde 3-phosphate + beta-D-fructofuranose 6-phosphate(2-)  (intracellular)
   Genes: TMO_0886
   KEGG R01067, R01830

8. sedoheptulose-7-phosphate:D-glyceraldehyde-3-phosphate glyceronetransferase (MNXR35645_i), EC 2.2.1.2
   D-erythrose 4-phosphate(2-) + beta-D-fructofuranose 6-phosphate(2-) ⇌ sedoheptulose 7-phosphate(2-) + D-glyceraldehyde 3-phosphate  (intracellular)
   Genes: TMO_2990
   KEGG R01827, R08575

9. D-Fructose-1,6-bisphosphate 1-phosphohydrolase (MNXR39683_i), EC 3.1.3.11
   H2O + D-fructofuranose 1,6-bisphosphate(4-) ⇌ beta-D-fructofuranose 6-phosphate(2-) + phosphate  (intracellular)
   Genes: TMO_1942
   KEGG R00762, R04780

10. alpha-D-Glucose 6-phosphate ketol-isomerase (MNXR35757_i), EC 5.3.1.9
   beta-D-fructofuranose 6-phosphate(2-) ⇌ alpha-D-glucose 6-phosphate(2-)  (intracellular)
   Genes: TMO_2886
   KEGG R02740

11. alpha-D-Glucose 6-phosphate ketol-isomerase (MNXR6501_i), EC 5.1.3.15, 5.3.1.9
   alpha-D-glucose 6-phosphate(2-) ⇌ beta-D-glucose 6-phosphate(2-)  (intracellular)
   Genes: TMO_2886
   KEGG R02739

12. ATP:D-fructose-6-phosphate 1-phosphotransferase (MNXR39694_i), EC 2.7.1.11
   H(+) + D-fructofuranose 1,6-bisphosphate(4-) + ADP ⇌ ATP + beta-D-fructofuranose 6-phosphate(2-)  (intracellular)
   Genes: TMO_1942
   KEGG R00756, R04779

13. ADP:D-fructose-6-phosphate 1-phosphotransferase (MNXR39702_i), EC 2.7.1.146
   H(+) + AMP + D-fructofuranose 1,6-bisphosphate(4-) ⇌ ADP + beta-D-fructofuranose 6-phosphate(2-)  (intracellular)
   Genes: TMO_1942
   KEGG R05805, R09084

14. ATP:ribose-1,5-bisphosphate phosphotransferase (MNXR55872_i), EC 2.7.4.23
   5-phosphoribosyl diphosphate + ADP ⇌ ATP + alpha-D-ribose 1,5-bisphosphate  (intracellular)
   Genes: TMO_2095
   KEGG R06836

15. R02750 (MNXR34453_i), EC 2.7.1.15
   H(+) + 2-deoxy-D-ribofuranose 5-phosphate(2-) + ADP ⇌ ATP + Deoxyribose  (intracellular)
   Genes: TMO_0582
   KEGG R02750

16. D-Glucono-1,5-lactone lactonohydrolase (MNXR5689_i), EC 3.1.1.17
   H2O + D-glucono-1,5-lactone ⇌ H(+) + D-gluconate  (intracellular)
   Genes: TMO_2465
   KEGG R01519

17. D-Gluconate:(acceptor) 2-oxidoreductase (MNXR59281_i), EC 1.1.99.3
   H(+) + D-gluconate + FAD ⇌ H(+) + FADH2 + 2-dehydro-D-gluconate  (intracellular)
   Genes: TMO_c0268 or TMO_c0269
   KEGG R01741

18. D-gluconate:NADP+ 2-oxidoreductase (MNXR6884_i), EC 1.1.1.215
   H(+) + 2-dehydro-D-gluconate + NADPH ⇌ D-gluconate + NADP(+)  (intracellular)
   Genes: TMO_c0268 or TMO_c0269
   KEGG R01739

19. D-glucose:ubiquinone oxidoreductase (MNXR36337_i), EC 1.1.5.2
   D-glucono-1,5-lactone + Ubiquinol ⇌ D-glucopyranose + Ubiquinone  (intracellular)
   Genes: TMO_1900 or TMO_a0334
   KEGG R06620

20. D-glucose:acceptor 1-oxidoreductase (MNXR56635_i), EC 1.1.99.10, 1.1.99.35
   AH2 + D-glucono-1,5-lactone ⇌ D-glucopyranose + an oxidized electron acceptor  (intracellular)
   Genes: TMO_1900 or TMO_a0334
   KEGG R00305